Lysine degradation in Ammonifex degensii KC4
Subsystem of KBase model GCF_000024605.1, a genome-scale metabolic model of Ammonifex degensii KC4. It holds 4 reactions and 3 genes.
The model file names no subsystems; reactions are grouped by the subsystem or pathway that their identifiers have in BiGG, VMH, KEGG or MetaCyc, so a group may be only a fragment of its pathway.

1. L-lysine carboxy-lyase (cadaverine-forming), EC 4.1.1.18
   L-Lysine + H+ → CO2 + Cadaverine  (cytosol)
   Genes: ADEG_RS10700

2. 6-Amino-2-oxohexanoate cyclation
   2-Oxo-6-aminocaproate → H2O + H+ + delta1-Piperideine-2-carboxylate  (cytosol)

3. L-Lysine 2,3-aminomutase, EC 5.4.3.2
   L-Lysine ⇌ L-beta-Lysine  (cytosol)
   Genes: ADEG_RS07110

4. 5-Aminopentanamide amidohydrolase, EC 3.5.1.30
   H2O + 5-Aminopentanamide → NH3 + 5-Aminopentanoate  (cytosol)
   Genes: ADEG_RS07530